De Novo Triacylglycerol Biosynthesis TG(22:0/i-12:0/8:0) (SMP0036490, PW037392)

Organism: Homo sapiens
Category: Metabolic

Reactions
1. NADH + Dihydroxyacetone phosphate + Hydrogen Ion => NAD + Glycerol 3-phosphate; catalyst: Glycerol-3-phosphate dehydrogenase [NAD(+)], cytoplasmic (GPD1)
2. Docosanoyl-CoA + Glycerol 3-phosphate => Coenzyme A + LPA(22:0/0:0); catalyst: Glycerol-3-phosphate acyltransferase 1, mitochondrial (GPAM)
3. Isododecanoyl-CoA + LPA(22:0/0:0) => Coenzyme A + PA(22:0/i-12:0); catalyst: 1-acyl-sn-glycerol-3-phosphate acyltransferase alpha (AGPAT1)
4. Water + PA(22:0/i-12:0) => DG(22:0/i-12:0/0:0) + Phosphate; catalyst: Phosphatidate phosphatase LPIN1 (LPIN1)
5. DG(22:0/i-12:0/0:0) + Octanoyl-CoA => TG(22:0/i-12:0/8:0) + Coenzyme A; catalyst: Diacylglycerol O-acyltransferase 1 (DGAT1)

Linked pathways
Glycolysis via Dihydroxyacetone phosphate

Proteins
Glycerol-3-phosphate acyltransferase 1, mitochondrial (GPAM, Q9HCL2); Glycerol-3-phosphate dehydrogenase [NAD(+)], cytoplasmic (GPD1, P21695); 1-acyl-sn-glycerol-3-phosphate acyltransferase alpha (AGPAT1, Q99943); Diacylglycerol O-acyltransferase 1 (DGAT1, O75907); Phosphatidate phosphatase LPIN1 (LPIN1, Q14693)

Metabolites
Coenzyme A; DG(22:0/i-12:0/0:0); Dihydroxyacetone phosphate; Docosanoyl-CoA; Glycerol 3-phosphate; Hydrogen Ion; Isododecanoyl-CoA; LPA(22:0/0:0); NAD; NADH; Octanoyl-CoA; PA(22:0/i-12:0); Phosphate; TG(22:0/i-12:0/8:0); Water

Summary
A triglyceride (TG, triacylglycerol, TAG, or triacylglyceride) is an ester derived from glycerol and three fatty acids. Triglycerides are the main constituents of body fat in humans and other animals, as well as vegetable fat. They are also present in the blood to enable the bidirectional transference of adipose fat and blood glucose from the liver, and are a major component of human skin oils. (Wikipedia) De novo biosynthesis of triglycerides is also known as the phosphatidic acid pathway, and it is mainly associated with the liver and adipose tissue. All membrane-localized enzymes are coloured dark green in the image. First, dihydroxyacetone phosphate (or glycerone phosphate) from glycolysis is used by the cytosolic enzyme glycerol-3-phosphate dehydrogenase [NAD(+)] to synthesize sn-glycerol 3-phosphate. Second, the mitochondrial outer membrane enzyme glycerol-3-phosphate acyltransferase esterifies an acyl-group to the sn-1 position of sn-glycerol 3-phosphate to form 1-acyl-sn-glycerol 3-phosphate (lysophosphatidic acid or LPA). The next three steps are localized to the endoplasmic reticulum membrane. The enzyme 1-acyl-sn-glycerol-3-phosphate acyltransferase converts LPA into phosphatidic acid (1,2-diacyl-sn-glycerol 3-phosphate) by esterifying an acyl-group to the sn-2 position of the glycerol backbone. Next, magnesium-dependent phosphatidate phosphatase catalyzes the conversion of phosphatidic acid into diacylglycerol. Last, the enzyme diacylglycerol O-acyltransferase synthesizes triacylglycerol from diacylglycerol and a fatty acyl-CoA.

References
PMID 18238778, PMID 21873652, PMID 16214399, PMID 8944226, PMID 24549054, PMID 7772607, PMID 14702039, PMID 17974005